E. coli iJR904 (bioasp/meneco-pp): Cell Envelope Biosynthesis
Organism: an organism or community that the file does not name
39 reactions.
The model file names no subsystems; reactions are grouped by the subsystem or pathway that their identifiers have in BiGG, VMH, KEGG or MetaCyc, so a group may be only a fragment of its pathway.

1. ECA polymerization (Ecoli)
   Undecaprenyl-diphospho N-acetylglucosamine-N-acetylmannosaminuronate-N-acetamido-4,6-dideoxy-D-galactose -> H+ + Enterobacterial common antigen polysaccharide (Ecoli) + Undecaprenyl diphosphate  (cytosol)

2. Undecaprenyl-diphosphatase
   H2O + Undecaprenyl diphosphate -> H+ + Undecaprenyl phosphate + Phosphate  (cytosol)

3. UDP-N-acetylglucosamine:undecaprenylphosphate N-acetylglucosamine -1-phosphate transferase
   UDP-N-acetyl-D-glucosamine + Undecaprenyl phosphate -> Undecaprenyl diphospho N-acetyl-glucosamine + UMP C9H11N2O9P  (cytosol)

4. UDP-N-acetyl-D-mannosaminuronic acid transferase, EC 2.4.1.180
   UDP-N-acetyl-D-mannosaminouronate + Undecaprenyl diphospho N-acetyl-glucosamine -> H+ + Undecaprenyl-diphospho-N-acetylglucosamine-N-acetylmannosaminuronate + UDP C9H11N2O12P2  (cytosol)

5. Phospho-N-acetylmuramoyl-pentapeptide-transferase (meso-2,6-diaminopimelate), EC 2.7.8.13
   Undecaprenyl phosphate + UDP-N-acetylmuramoyl-L-alanyl-D-glutamyl-meso-2,6-diaminopimeloyl-D-alanyl-D-alanine -> Undecaprenyl-diphospho-N-acetylmuramoyl-L-alanyl-D-glutamyl-meso-2,6-diaminopimeloyl-D-alanyl-D-alanine + UMP C9H11N2O9P  (cytosol)

6. UDP-N-acetylglucosamine-N-acetylmuramyl-(pentapeptide)pyrophosphoryl-undecaprenol N-acetylglucosamine transferase, EC 2.4.1.227
   UDP-N-acetyl-D-glucosamine + Undecaprenyl-diphospho-N-acetylmuramoyl-L-alanyl-D-glutamyl-meso-2,6-diaminopimeloyl-D-alanyl-D-alanine -> H+ + Undecaprenyl-diphospho-N-acetylmuramoyl-(N-acetylglucosamine)-L-ala-D-glu-meso-2,6-diaminopimeloyl-D-ala-D-ala + UDP C9H11N2O12P2  (cytosol)

7. Ethanolamine ammonia-lyase, EC 4.3.1.7
   Ethanolamine -> Ammonium + Acetaldehyde  (cytosol)

8. Glucose-1-phosphate thymidylyltransferase, EC 2.7.7.24
   DTTP C10H13N2O14P3 + D-Glucose 1-phosphate + H+ -> DTDPglucose + Diphosphate  (cytosol)

9. Glutamine-fructose-6-phosphate transaminase, EC 2.6.1.16
   D-Fructose 6-phosphate + gln-L -> glu-L + D-Glucosamine 6-phosphate  (cytosol)

10. Phosphoglucosamine mutase, EC 5.4.2.10
   D-Glucosamine 1-phosphate <-> D-Glucosamine 6-phosphate  (cytosol)

11. DTDP-4-amino-4,6-dideoxy-D-glucose transaminase, EC 2.6.1.59
   DTDP-4-dehydro-6-deoxy-D-glucose + glu-L -> 2-Oxoglutarate + DTDP-4-amino-4,6-dideoxy-D-galactose  (cytosol)

12. DTDP-4-amino-4,6-dideoxy-D-glucose acetyltransferase, EC 2.3.1.210
   Acetyl-CoA + DTDP-4-amino-4,6-dideoxy-D-galactose -> H+ + CoA + DTDP-4-acetamido-4,6-dideoxy-D-galactose  (cytosol)

13. Mannose-1-phosphate guanylyltransferase (GDP), EC 2.7.7.22
   GDP C10H12N5O11P2 + H+ + D-Mannose 1-phosphate -> Phosphate + GDP-D-mannose  (cytosol)

14. GDP-D-mannose dehydratase, EC 4.2.1.47
   GDP-D-mannose -> GDP-4-dehydro-6-deoxy-D-mannose + H2O  (cytosol)

15. GDP-4-dehydro-6-deoxy-D-mannose epimerase, EC 5
   GDP-4-dehydro-6-deoxy-D-mannose -> GDP-4-oxo-L-fucose  (cytosol)

16. GDP-4-oxo-L-fucose reductase, EC 1.1.1.271
   GDP-4-oxo-L-fucose + H+ + NADPH -> NADP+ + GDP-L-fucose  (cytosol)

17. Myo-inositol 1-phosphatase, EC 3.1.3.25
   H2O + mi1p-D -> Myo-Inositol + Phosphate  (cytosol)

18. Phospholipase A (phosphatidylglycerol)
   H2O + 0.02 Phosphatidylglycerol (Ecoli) -> H+ + 0.02 Acyl-glycerophosphoglycerol (E.coli) + 0.07 Hexadecenoate (n-C16:1) + 0.02 Tetradecanoate (n-C14:0) + 0.5 Octadecenoate (n-C18:1) + 0.36 Hexadecanoate (n-C16:0) + 0.05 Tetradecenoate (n-C14:1)  (cytosol)

19. Lysophospholipase L (acyl-glycerophosphoglycerol)
   0.02 Acyl-glycerophosphoglycerol (E.coli) + H2O -> H+ + 0.07 Hexadecenoate (n-C16:1) + Glycerophosphoglycerol + 0.02 Tetradecanoate (n-C14:0) + 0.5 Octadecenoate (n-C18:1) + 0.36 Hexadecanoate (n-C16:0) + 0.05 Tetradecenoate (n-C14:1)  (cytosol)

20. Acyl-[acyl-carrier-protein] synthetase  (n-C16:0), EC 6.2.1.20
   ACP + ATP C10H12N5O13P3 + Hexadecanoate (n-C16:0) -> Palmitoyl-ACP (n-C16:0ACP) + Diphosphate + AMP C10H12N5O7P  (cytosol)

21. Acyl-[acyl-carrier-protein] synthetase  (n-C16:1)
   ACP + ATP C10H12N5O13P3 + Hexadecenoate (n-C16:1) -> Cis-hexadec-9-enoyl-[acyl-carrier protein] (n-C16:1) + Diphosphate + AMP C10H12N5O7P  (cytosol)

22. Acyl-[acyl-carrier-protein] synthetase (n-C14:0), EC 6.2.1.20
   ACP + ATP C10H12N5O13P3 + Tetradecanoate (n-C14:0) -> Diphosphate + Myristoyl-ACP (n-C14:0ACP) + AMP C10H12N5O7P  (cytosol)

23. Acyl-[acyl-carrier-protein] synthetase  (n-C14:1), EC 6.2.1.20
   ACP + ATP C10H12N5O13P3 + Tetradecenoate (n-C14:1) -> Cis-tetradec-7-enoyl-[acyl-carrier protein] (n-C14:1) + Diphosphate + AMP C10H12N5O7P  (cytosol)

24. Phosphlipase A (phosphatidylethanolamine)
   H2O + 0.02 Phosphatidylethanolamine (ecoli) -> H+ + 0.07 Hexadecenoate (n-C16:1) + 0.02 Tetradecanoate (n-C14:0) + 0.5 Octadecenoate (n-C18:1) + 0.36 Hexadecanoate (n-C16:0) + 0.02 Acyl-glycerophosphoethanolamine (E.coli) + 0.05 Tetradecenoate (n-C14:1)  (cytosol)

25. Lysophospholipase L (acyl transfer to phosphatidylglycerol)
   0.02 Acyl-glycerophosphoethanolamine (E.coli) + 0.02 Phosphatidylglycerol (Ecoli) -> Sn-Glycero-3-phosphoethanolamine + 0.02 Acyl phosphatidylglycerol (E.coli)  (cytosol)

26. Phospholipase A (phosphatidylcholine)
   H2O + 0.02 Phosphatidylcholine (E.coli) -> 0.02 Acyl-glycerophosphocholine + H+ + 0.07 Hexadecenoate (n-C16:1) + 0.02 Tetradecanoate (n-C14:0) + 0.5 Octadecenoate (n-C18:1) + 0.36 Hexadecanoate (n-C16:0) + 0.05 Tetradecenoate (n-C14:1)  (cytosol)

27. Lysophospholipase L (acyl-glycerophosphocholine)
   0.02 Acyl-glycerophosphocholine + H2O -> Sn-Glycero-3-phosphocholine + H+ + 0.07 Hexadecenoate (n-C16:1) + 0.02 Tetradecanoate (n-C14:0) + 0.5 Octadecenoate (n-C18:1) + 0.36 Hexadecanoate (n-C16:0) + 0.05 Tetradecenoate (n-C14:1)  (cytosol)

28. Lysophospholipase L (acyl transfer to phosphatidylglycerol)
   0.02 Acyl-glycerophosphocholine + 0.02 Phosphatidylglycerol (Ecoli) -> Sn-Glycero-3-phosphocholine + 0.02 Acyl phosphatidylglycerol (E.coli)  (cytosol)

29. DTDP-4-dehydrorhamnose 3,5-epimerase, EC 5.1.3.13
   DTDP-4-dehydro-6-deoxy-D-glucose -> DTDP-4-dehydro-6-deoxy-L-mannose  (cytosol)

30. DTDP-4-dehydrorhamnose reductase, EC 1.1.1.133
   DTDP-4-dehydro-6-deoxy-L-mannose + H+ + NADPH -> NADP+ + DTDP-L-rhamnose  (cytosol)

31. UDP-N-acetylmuramoyl-L-alanyl-D-glutamate synthetase, EC 6.3.2.9
   ATP C10H12N5O13P3 + glu-D + UDP-N-acetylmuramoyl-L-alanine -> UDP-N-acetylmuramoyl-L-alanyl-D-glutamate + ADP C10H12N5O10P2 + H+ + Phosphate  (cytosol)

32. UDP-N-acetylmuramoyl-L-alanyl-D-glutamyl-meso-2,6-diaminopimelate synthetase, EC 6.3.2.13
   Meso-2,6-Diaminoheptanedioate + ATP C10H12N5O13P3 + UDP-N-acetylmuramoyl-L-alanyl-D-glutamate -> ADP C10H12N5O10P2 + H+ + UDP-N-acetylmuramoyl-L-alanyl-D-gamma-glutamyl-meso-2,6-diaminopimelate + Phosphate  (cytosol)

33. UDP-N-acetylmuramoyl-L-alanyl-D-glutamyl-meso-2,6-diaminopimeloyl-D-alanyl-D-alanine synthetase, EC 6.3.2.10
   D-Alanyl-D-alanine + ATP C10H12N5O13P3 + UDP-N-acetylmuramoyl-L-alanyl-D-gamma-glutamyl-meso-2,6-diaminopimelate -> ADP C10H12N5O10P2 + H+ + Phosphate + UDP-N-acetylmuramoyl-L-alanyl-D-glutamyl-meso-2,6-diaminopimeloyl-D-alanyl-D-alanine  (cytosol)

34. UDP-N-acetylenolpyruvoylglucosamine reductase, EC 1.3.1.98
   H+ + NADPH + UDP-N-acetyl-3-O-(1-carboxyvinyl)-D-glucosamine -> NADP+ + UDP-N-acetylmuramate  (cytosol)

35. UDPgalactopyranose mutase, EC 5.4.99.9
   UDPgalactose -> UDP-D-galacto-1,4-furanose  (cytosol)

36. UDPglucose 6-dehydrogenase, EC 1.1.1.22
   H2O + 2 NAD+ + UDPglucose -> 3 H+ + UDP-D-glucuronate + 2 NADH  (cytosol)

37. Diacylglycerol kinase
   0.02 1,2-Diacylglycerol (E.coli) + ATP C10H12N5O13P3 -> ADP C10H12N5O10P2 + 0.02 Phosphatidate (E.coli) + H+  (cytosol)

38. Lipopolysaccharide synthesis (Ecoli)
   3 adphep-LD + 2 CDPethanolamine C11H19N4O11P2 + 3 CMP-3-deoxy-D-manno-octulosonate + KDO(2)-lipid (A) + 2 UDPglucose -> 3 ADP C10H12N5O10P2 + Lipopolysaccharide (Ecoli) + 10 H+ + 2 CDP C9H12N3O11P2 + 3 CMP C9H12N3O8P + 2 UDP C9H11N2O12P2  (cytosol)

39. Ethanolamine phosphotransferase, EC 2.7.8.1
   CMP C9H12N3O8P + H+ + 0.02 Phosphatidylethanolamine (ecoli) <-> 0.02 1,2-Diacylglycerol (E.coli) + CDPethanolamine C11H19N4O11P2  (cytosol)